Smeli (uditakankananonononono/mega27-02-virtual-cell): Aromatic Compounds Degradation, Phenylacetyl CoA Catabolom
Organism: Sinorhizobium meliloti 1021
4 reactions and 2 genes.
The model file names no subsystems; reactions are grouped by the subsystem or pathway that their identifiers have in BiGG, VMH, KEGG or MetaCyc, so a group may be only a fragment of its pathway.

1. Cytochrome c reductase  pqq dependent (CYO4pp)
   2 Ferricytochrome c C42H52FeN8O6S2 [cytosol] + Reduced pyrroloquinoline-quinone [periplasm] → 2 Ferrocytochrome c C42H53FeN8O6S2 [cytosol] + Pyrroloquinoline-quinone [periplasm]

2. Glycol dehydrogenase  forward rxn  ethanol   acetaldehyde (GLYCOLDHpp)
   Glycol + Pyrroloquinoline-quinone + H+ → Glycolaldehyde + Reduced pyrroloquinoline-quinone  (periplasm)
   Genes: SM_b20173

3. Phenethylamine pqq  oxidoreductase  deaminating (PEAMNO2pp)
   H2O + Phenethylamine + Pyrroloquinoline-quinone → Ammonium + Phenylacetaldehyde + Reduced pyrroloquinoline-quinone  (periplasm)
   Genes: SMc03767

4. PhenylethylalcoholPQQ oxidoreductase (PEAOpp)
   Phenylethyl alcohol + Pyrroloquinoline-quinone + H+ → Phenylacetaldehyde + Reduced pyrroloquinoline-quinone  (periplasm)
   Genes: SM_b20173